# Tryptophan metabolism - Streptococcus salivarius HSISS4
KEGG pathway ssah00380
Organism: Streptococcus salivarius HSISS4 (Prokaryotes > Bacteria > Bacilli > Streptococcus)
Derived from the reference map by orthology, which does not show that the pathway is active here.
Class: Metabolism > Amino acid metabolism

Reactions:
- (Indol-3-yl)acetamide => Indole-3-acetate. (Indol-3-yl)acetamide + H2O <=> Indole-3-acetate + Ammonia (R03096, EC 3.5.1.4). Catalysed by amidase: HSISS4_00959.
- 2-Oxoadipate => Glutaryl-CoA. 2-Oxoadipate + CoA + NAD+ <=> Glutaryl-CoA + CO2 + NADH + H+ (R01933, EC 1.2.1.-). Catalysed by dihydrolipoyl dehydrogenase: acoL1 (HSISS4_00600), acoL2 (HSISS4_00914).
